Cardiolipin Biosynthesis CL(18:0/22:5(7Z,10Z,13Z,16Z,19Z)/18:2(9Z,12Z)/22:5(7Z,10Z,13Z,16Z,19Z)) (SMP0078549, PW079565)

Organism: Bos taurus
Category: Metabolic

Reactions:
1. NADH + Dihydroxyacetone phosphate + Hydrogen Ion => NAD + Glycerol 3-phosphate; enzyme: Glycerol-3-phosphate dehydrogenase [NAD(+)], cytoplasmic (GPD1)
2. Stearoyl-CoA + Glycerol 3-phosphate => Coenzyme A + LPA(18:0/0:0); enzyme: Dihydroxyacetone phosphate acyltransferase (GNPAT)
3. Clupanodonoyl-CoA + LPA(18:0/0:0) => Coenzyme A + PA(18:0/22:5(7Z,10Z,13Z,16Z,19Z)); enzyme: 1-acyl-sn-glycerol-3-phosphate acyltransferase delta (AGPAT4)
4. Transport: PA(18:0/22:5(7Z,10Z,13Z,16Z,19Z)) [Mitochondrial Outer Membrane] => PA(18:0/22:5(7Z,10Z,13Z,16Z,19Z)) [Mitochondrial Inner Membrane]
5. PA(18:0/22:5(7Z,10Z,13Z,16Z,19Z)) + Cytidine triphosphate => CDP-DG(18:0/22:5(7Z,10Z,13Z,16Z,19Z)) + Pyrophosphate; enzyme: Phosphatidate cytidylyltransferase 2 (CDS2); EC 2.7.7.41
6. CDP-DG(18:0/22:5(7Z,10Z,13Z,16Z,19Z)) + Glycerol 3-phosphate => Cytidine monophosphate + PGP(18:0/22:5(7Z,10Z,13Z,16Z,19Z)); enzyme: CDP-diacylglycerol--glycerol-3-phosphate 3-phosphatidyltransferase, mitochondrial (PGS1); EC 2.7.8.5
7. Water + PGP(18:0/22:5(7Z,10Z,13Z,16Z,19Z)) => PG(18:0/22:5(7Z,10Z,13Z,16Z,19Z)) + Phosphate; enzyme: Protein tyrosine phosphatase, mitochondrial 1 (PTPMT1)
8. PG(18:0/22:5(7Z,10Z,13Z,16Z,19Z)) + CDP-DG(18:2(9Z,12Z)/22:5(7Z,10Z,13Z,16Z,19Z)) => Cytidine monophosphate + CL(18:0/22:5(7Z,10Z,13Z,16Z,19Z)/18:2(9Z,12Z)/22:5(7Z,10Z,13Z,16Z,19Z)); enzyme: CRLS1 protein (CRLS1)

Linked pathways:
Glycolysis via Dihydroxyacetone phosphate

Proteins:
Glycerol-3-phosphate dehydrogenase [NAD(+)], cytoplasmic (GPD1, Q5EA88); Phosphatidate cytidylyltransferase 2 (CDS2, A0JNC1); Dihydroxyacetone phosphate acyltransferase (GNPAT, A4IF87); CDP-diacylglycerol--glycerol-3-phosphate 3-phosphatidyltransferase, mitochondrial (PGS1, Q2KJ28); CRLS1 protein (CRLS1, A5PJS7); Protein tyrosine phosphatase, mitochondrial 1 (PTPMT1, Q2NKZ7); 1-acyl-sn-glycerol-3-phosphate acyltransferase delta (AGPAT4, Q5E9R2)

Metabolites:
CDP-DG(18:0/22:5(7Z,10Z,13Z,16Z,19Z)); CDP-DG(18:2(9Z,12Z)/22:5(7Z,10Z,13Z,16Z,19Z)); CL(18:0/22:5(7Z,10Z,13Z,16Z,19Z)/18:2(9Z,12Z)/22:5(7Z,10Z,13Z,16Z,19Z)); Clupanodonoyl-CoA; Coenzyme A; Cytidine monophosphate; Cytidine triphosphate; Dihydroxyacetone phosphate; Glycerol 3-phosphate; Hydrogen Ion; LPA(18:0/0:0); NAD; NADH; PA(18:0/22:5(7Z,10Z,13Z,16Z,19Z)); PG(18:0/22:5(7Z,10Z,13Z,16Z,19Z)); PGP(18:0/22:5(7Z,10Z,13Z,16Z,19Z)); Phosphate; Pyrophosphate; Stearoyl-CoA; Water

Summary:
Cardiolipin (CL) is an important component of the inner mitochondrial membrane where it constitutes about 20% of the total lipid composition. It is essential for the optimal function of numerous enzymes that are involved in mitochondrial energy metabolism. (Wikipedia) Cardiolipin biosynthesis occurs mainly in the mitochondria, but there also exists an alternative synthesis route for CDP-diacylglycerol that takes place in the endoplasmic reticulum. This second route may supplement this pathway. All membrane-localized enzymes are coloured dark green in the image. First, dihydroxyacetone phosphate (or glycerone phosphate) from glycolysis is used by the cytosolic enzyme glycerol-3-phosphate dehydrogenase [NAD(+)] to synthesize sn-glycerol 3-phosphate. Second, the mitochondrial outer membrane enzyme glycerol-3-phosphate acyltransferase esterifies an acyl-group to the sn-1 position of sn-glycerol 3-phosphate to form 1-acyl-sn-glycerol 3-phosphate (lysophosphatidic acid or LPA). Third, the enzyme 1-acyl-sn-glycerol-3-phosphate acyltransferase converts LPA into phosphatidic acid (PA or 1,2-diacyl-sn-glycerol 3-phosphate) by esterifying an acyl-group to the sn-2 position of the glycerol backbone. PA is then transferred to the inner mitochondrial membrane to continue cardiolipin synthesis. Fourth, magnesium-dependent phosphatidate cytidylyltransferase catalyzes the conversion of PA into CDP-diacylglycerol. Fifth, CDP-diacylglycerol--glycerol-3-phosphate 3-phosphatidyltransferase synthesizes phosphatidylglycerophosphate (PGP). Sixth, phosphatidylglycerophosphatase and protein-tyrosine phosphatase dephosphorylates PGP to form phosphatidylglycerol (PG). Last, cardiolipin synthase catalyzes the synthesis of cardiolipin by transferring a phosphatidyl group from a second CDP-diacylglycerol to PG. It requires a divalent metal cation cofactor.